Pathway: Biosynthesis of cofactors - Anaplasma marginale Florida
KEGG pathway amf01240
Organism: Anaplasma marginale Florida (Prokaryotes > Bacteria > Alphaproteobacteria > Anaplasma)
Derived from the reference map by orthology, which does not show that the pathway is active here.
Class: Pathway map

Pyrimidine ribonucleotide biosynthesis, UMP => UDP/UTP,CDP/CTP (module M00052, complete in this genome)
(1) UMP <=> UDP. ATP + UMP <=> ADP + UDP (R00158, EC 2.7.4.22). Catalysed by uridylate kinase: pyrH (AMF_094).
(2) UDP <=> UTP. ATP + UDP <=> ADP + UTP (R00156, EC 2.7.4.6). Catalysed by nucleoside-diphosphate kinase: ndk (AMF_859).
(3) UTP => CTP. ATP + UTP + Ammonia <=> ADP + Orthophosphate + CTP (R00571, EC 6.3.4.2). Catalysed by CTP synthase: pyrG (AMF_015). Alternatively: ATP + UTP + L-Glutamine + H2O <=> ADP + Orthophosphate + CTP + L-Glutamate (R00573, EC 6.3.4.2). Catalysed by CTP synthase: pyrG.
(4) CTP <=> CDP. ATP + CDP <=> ADP + CTP (R00570, EC 2.7.4.6). Catalysed by nucleoside-diphosphate kinase: ndk.

Biotin biosynthesis, pimeloyl-ACP/CoA => biotin (module M00123, complete in this genome)
(1) Pimeloyl-[acyl-carrier protein] => 8-Amino-7-oxononanoate. Pimeloyl-[acyl-carrier protein] + L-Alanine <=> 8-Amino-7-oxononanoate + Acyl-carrier protein + CO2 (R10124, EC 2.3.1.47). Catalysed by 8-amino-7-oxononanoate synthase: bioF (AMF_199).
(2) New starting compound: Pimeloyl-CoA => 8-Amino-7-oxononanoate. Pimeloyl-CoA + L-Alanine <=> 8-Amino-7-oxononanoate + CoA + CO2 (R03210, EC 2.3.1.47). Catalysed by 8-amino-7-oxononanoate synthase: bioF.
(3) 8-Amino-7-oxononanoate => 7,8-Diaminononanoate. S-Adenosyl-L-methionine + 8-Amino-7-oxononanoate <=> S-Adenosyl-4-methylthio-2-oxobutanoate + 7,8-Diaminononanoate (R03231, EC 2.6.1.62). Catalysed by adenosylmethionine---8-amino-7-oxononanoate aminotransferase: bioA (AMF_413).
(4) 7,8-Diaminononanoate => Dethiobiotin. ATP + 7,8-Diaminononanoate + CO2 <=> ADP + Orthophosphate + Dethiobiotin (R03182, EC 6.3.3.3). Catalysed by dethiobiotin synthetase: dtbS (AMF_853).
(5) Dethiobiotin => Biotin. Dethiobiotin + Sulfur donor + 2 S-Adenosyl-L-methionine + 2 e- + 2 H+ <=> Biotin + 2 L-Methionine + 2 5'-Deoxyadenosine (R01078, EC 2.8.1.6). Catalysed by biotin synthase: bioB (AMF_742).

Adenine ribonucleotide biosynthesis, IMP => ADP,ATP (module M00049, complete in this genome)
(1) IMP => N6-(1,2-Dicarboxyethyl)-AMP. GTP + IMP + L-Aspartate <=> GDP + Orthophosphate + N6-(1,2-Dicarboxyethyl)-AMP (R01135, EC 6.3.4.4). Catalysed by adenylosuccinate synthase: purA (AMF_641).
(2) N6-(1,2-Dicarboxyethyl)-AMP => AMP. N6-(1,2-Dicarboxyethyl)-AMP <=> Fumarate + AMP (R01083, EC 4.3.2.2). Catalysed by adenylosuccinate lyase: purB (AMF_279).
(3) AMP => ADP. ATP + AMP <=> 2 ADP (R00127, EC 2.7.4.3). Catalysed by adenylate kinase: adk (AMF_676).
(4) ADP => ATP. ATP + NDP <=> ADP + Nucleoside triphosphate (R00331, EC 2.7.4.6). Catalysed by nucleoside-diphosphate kinase: ndk.

Lipoic acid biosynthesis, plants and bacteria, octanoyl-ACP => dihydrolipoyl-E2/H (module M00881, complete in this genome)
(1) Octanoyl-[acp] => [Lipoyl-carrier protein E2]-N6-octanoyl-L-lysine. Octanoyl-[acp] + Lipoyl-carrier protein E2 <=> [Lipoyl-carrier protein E2]-N6-octanoyl-L-lysine + Acyl-carrier protein (R12427, EC 2.3.1.181). Catalysed by lipoyl(octanoyl) transferase: lipB (AMF_722).
(2) [Lipoyl-carrier protein E2]-N6-octanoyl-L-lysine => Enzyme N6-(dihydrolipoyl)lysine. [Lipoyl-carrier protein E2]-N6-octanoyl-L-lysine + [Fe-S] cluster scaffold protein carrying a [4Fe-4S]2+ cluster + 2 S-Adenosyl-L-methionine + 2 Reduced [2Fe-2S] ferredoxin + 8 H+ <=> Enzyme N6-(dihydrolipoyl)lysine + [Fe-S] cluster scaffold protein + 2 Hydrogen sulfide + 4 Fe2+ + 2 L-Methionine + 2 5'-Deoxyadenosine + 2 Oxidized [2Fe-2S] ferredoxin (R12423, EC 2.8.1.8). Catalysed by lipoyl synthase: lipA (AMF_610).
(3) From the substrate of step 1: Octanoyl-[acp] => [Glycine cleavage system H]-N6-octanoyl-L-lysine. Octanoyl-[acp] + Glycine cleavage system H <=> [Glycine cleavage system H]-N6-octanoyl-L-lysine + Acyl-carrier protein (R12428, EC 2.3.1.181). Catalysed by lipoyl(octanoyl) transferase: lipB.
(4) [Glycine cleavage system H]-N6-octanoyl-L-lysine => Dihydrolipoylprotein. [Glycine cleavage system H]-N6-octanoyl-L-lysine + [Fe-S] cluster scaffold protein carrying a [4Fe-4S]2+ cluster + 2 S-Adenosyl-L-methionine + 2 Reduced [2Fe-2S] ferredoxin + 8 H+ <=> Dihydrolipoylprotein + [Fe-S] cluster scaffold protein + 2 Hydrogen sulfide + 4 Fe2+ + 2 L-Methionine + 2 5'-Deoxyadenosine + 2 Oxidized [2Fe-2S] ferredoxin (R12424, EC 2.8.1.8). Catalysed by lipoyl synthase: lipA.

Glutathione biosynthesis, glutamate => glutathione (module M00118, complete in this genome)
(1) L-Glutamate => gamma-L-Glutamyl-L-cysteine. ATP + L-Glutamate + L-Cysteine <=> ADP + Orthophosphate + gamma-L-Glutamyl-L-cysteine (R00894, EC 6.3.2.2). Catalysed by glutamate---cysteine ligase: gshA (AMF_895).
(2) gamma-L-Glutamyl-L-cysteine => Glutathione. ATP + gamma-L-Glutamyl-L-cysteine + Glycine <=> ADP + Orthophosphate + Glutathione (R00497, EC 6.3.2.3). Catalysed by glutathione synthase: gshB (AMF_150).

Pimeloyl-ACP biosynthesis, BioC-BioH pathway, malonyl-ACP => pimeloyl-ACP (module M00572, partly present)
(1) Malonyl-[acyl-carrier protein] => Malonyl-[acp] methyl ester. S-Adenosyl-L-methionine + Malonyl-[acyl-carrier protein] <=> S-Adenosyl-L-homocysteine + Malonyl-[acp] methyl ester (R09543, EC 2.1.1.197). Catalysed by malonyl-CoA O-methyltransferase: AMF_987.
(2) Malonyl-[acp] methyl ester => 3-Ketoglutaryl-[acp] methyl ester. Malonyl-[acp] methyl ester + Malonyl-[acyl-carrier protein] <=> 3-Ketoglutaryl-[acp] methyl ester + CO2 + Acyl-carrier protein (R10115, EC 2.3.1.179). Catalysed by 3-oxoacyl-[acyl-carrier-protein] synthase II: fabB (AMF_252).
(3) 3-Ketoglutaryl-[acp] methyl ester => 3-Hydroxyglutaryl-[acp] methyl ester. 3-Ketoglutaryl-[acp] methyl ester + NADPH + H+ <=> 3-Hydroxyglutaryl-[acp] methyl ester + NADP+ (R10116, EC 1.1.1.100). Catalysed by 3-oxoacyl-[acyl-carrier protein] reductase: fabG (AMF_436).
(4) 3-Hydroxyglutaryl-[acp] methyl ester => Enoylglutaryl-[acp] methyl ester. 3-Hydroxyglutaryl-[acp] methyl ester <=> Enoylglutaryl-[acp] methyl ester + H2O (R10117, EC 4.2.1.59). Catalysed by 3-hydroxyacyl-[acyl-carrier-protein] dehydratase: fabZ (AMF_830).
(5) Enoylglutaryl-[acp] methyl ester => Glutaryl-[acp] methyl ester. Enoylglutaryl-[acp] methyl ester + NADPH + H+ <=> Glutaryl-[acp] methyl ester + NADP+ (R10118, EC 1.3.1.10). Catalysed by enoyl-[acyl-carrier protein] reductase I: fab1 (AMF_313).
(6) Glutaryl-[acp] methyl ester => 3-Ketopimeloyl-[acp] methyl ester. Glutaryl-[acp] methyl ester + Malonyl-[acyl-carrier protein] <=> 3-Ketopimeloyl-[acp] methyl ester + CO2 + Acyl-carrier protein (R10119, EC 2.3.1.179). Catalysed by 3-oxoacyl-[acyl-carrier-protein] synthase II: fabB.
(7) 3-Ketopimeloyl-[acp] methyl ester => 3-Hydroxypimeloyl-[acp] methyl ester. 3-Ketopimeloyl-[acp] methyl ester + NADPH + H+ <=> 3-Hydroxypimeloyl-[acp] methyl ester + NADP+ (R10120, EC 1.1.1.100). Catalysed by 3-oxoacyl-[acyl-carrier protein] reductase: fabG.
(8) 3-Hydroxypimeloyl-[acp] methyl ester => Enoylpimeloyl-[acp] methyl ester. 3-Hydroxypimeloyl-[acp] methyl ester <=> Enoylpimeloyl-[acp] methyl ester + H2O (R10121, EC 4.2.1.59). Catalysed by 3-hydroxyacyl-[acyl-carrier-protein] dehydratase: fabZ.
(9) Enoylpimeloyl-[acp] methyl ester => Pimeloyl-[acyl-carrier protein] methyl ester. Enoylpimeloyl-[acp] methyl ester + NADPH + H+ <=> Pimeloyl-[acyl-carrier protein] methyl ester + NADP+ (R10122, EC 1.3.1.10). Catalysed by enoyl-[acyl-carrier protein] reductase I: fab1.
(10) Pimeloyl-[acyl-carrier protein] methyl ester => Pimeloyl-[acyl-carrier protein]. Reaction R09725. No gene is listed for this step.

Riboflavin biosynthesis, plants and bacteria, GTP => riboflavin/FMN/FAD (module M00125, partly present)
(1) GTP => 2,5-Diamino-6-(5-phospho-D-ribosylamino)pyrimidin-4(3H)-one. GTP + 4 H2O <=> Formate + 2,5-Diamino-6-(5-phospho-D-ribosylamino)pyrimidin-4(3H)-one + 2 Orthophosphate (R00425, EC 3.5.4.25). Catalysed by GTP cyclohydrolase II: ribA (AMF_997).
(2) 2,5-Diamino-6-(5-phospho-D-ribosylamino)pyrimidin-4(3H)-one => 5-Amino-6-(5'-phosphoribosylamino)uracil. 2,5-Diamino-6-(5-phospho-D-ribosylamino)pyrimidin-4(3H)-one + H2O <=> 5-Amino-6-(5'-phosphoribosylamino)uracil + Ammonia (R03459, EC 3.5.4.26). Catalysed by diaminohydroxyphosphoribosylaminopyrimidine deaminase / 5-amino-6-(5-phosphoribosylamino)uracil reductase: ribD (AMF_013).
(3) 5-Amino-6-(5'-phosphoribosylamino)uracil => 5-Amino-6-(5'-phospho-D-ribitylamino)uracil. 5-Amino-6-(5'-phospho-D-ribitylamino)uracil + NADP+ <=> 5-Amino-6-(5'-phosphoribosylamino)uracil + NADPH + H+ (R03458, EC 1.1.1.193). Catalysed by diaminohydroxyphosphoribosylaminopyrimidine deaminase / 5-amino-6-(5-phosphoribosylamino)uracil reductase: ribD.
(4) 5-Amino-6-(5'-phospho-D-ribitylamino)uracil => 5-Amino-6-(1-D-ribitylamino)uracil. Reaction R07280. No gene is listed for this step.
(5) New starting compound: D-Ribulose 5-phosphate => L-3,4-Dihydroxybutan-2-one 4-phosphate. D-Ribulose 5-phosphate <=> L-3,4-Dihydroxybutan-2-one 4-phosphate + Formate (R07281, EC 4.1.99.12). Catalysed by 3,4-dihydroxy 2-butanone 4-phosphate synthase: ribB (AMF_885).
(6) 5-Amino-6-(1-D-ribitylamino)uracil + L-3,4-Dihydroxybutan-2-one 4-phosphate => 6,7-Dimethyl-8-(D-ribityl)lumazine. 5-Amino-6-(1-D-ribitylamino)uracil + L-3,4-Dihydroxybutan-2-one 4-phosphate <=> 6,7-Dimethyl-8-(D-ribityl)lumazine + 2 H2O + Orthophosphate (R04457, EC 2.5.1.78). Catalysed by 6,7-dimethyl-8-ribityllumazine synthase: ribH (AMF_337).
(7) 6,7-Dimethyl-8-(D-ribityl)lumazine => Riboflavin. 2 6,7-Dimethyl-8-(D-ribityl)lumazine <=> Riboflavin + 5-Amino-6-(1-D-ribitylamino)uracil (R00066, EC 2.5.1.9). Catalysed by riboflavin synthase: ribE (AMF_087).
(8) Riboflavin => FMN. ATP + Riboflavin <=> ADP + FMN (R00549, EC 2.7.1.26). Catalysed by riboflavin kinase / FMN adenylyltransferase: ribF (AMF_817).
(9) FMN => FAD. ATP + FMN <=> Diphosphate + FAD (R00161, EC 2.7.7.2). Catalysed by riboflavin kinase / FMN adenylyltransferase: ribF.

Heme biosynthesis, plants and bacteria, glutamate => heme (module M00121, partly present)
(1) L-Glutamate => L-Glutamyl-tRNA(Glu). tRNA(Glu) + L-Glutamate + ATP <=> L-Glutamyl-tRNA(Glu) + Diphosphate + AMP (R05578, EC 6.1.1.17). Catalysed by glutamyl-tRNA synthetase: gltX (AMF_030), gltX2 (AMF_572).
(2) L-Glutamyl-tRNA(Glu) => (S)-4-Amino-5-oxopentanoate. Reaction R04109. No gene is listed for this step.
(3) (S)-4-Amino-5-oxopentanoate => 5-Aminolevulinate. Reaction R02272. No gene is listed for this step.
(4) 5-Aminolevulinate => Porphobilinogen. 2 5-Aminolevulinate <=> Porphobilinogen + 2 H2O (R00036, EC 4.2.1.24). Catalysed by porphobilinogen synthase: hemB (AMF_306).
(5) Porphobilinogen => Hydroxymethylbilane. 4 Porphobilinogen + H2O <=> Hydroxymethylbilane + 4 Ammonia (R00084, EC 2.5.1.61). Catalysed by hydroxymethylbilane synthase: hemC (AMF_523).
(6) Hydroxymethylbilane => Uroporphyrinogen III. Hydroxymethylbilane <=> Uroporphyrinogen III + H2O (R03165, EC 4.2.1.75). Catalysed by uroporphyrinogen-III synthase: hemD (AMF_620).
(7) Uroporphyrinogen III => Coproporphyrinogen III. Uroporphyrinogen III <=> Coproporphyrinogen III + 4 CO2 (R03197, EC 4.1.1.37). Catalysed by uroporphyrinogen decarboxylase: hemE (AMF_983).
(8) Coproporphyrinogen III => Protoporphyrinogen IX. Coproporphyrinogen III + Oxygen <=> Protoporphyrinogen IX + 2 CO2 + 2 H2O (R03220, EC 1.3.3.3). Catalysed by coproporphyrinogen III oxidase: hemF (AMF_564).
(9) Protoporphyrinogen IX => Protoporphyrin. Protoporphyrinogen IX + 3 Acceptor <=> Protoporphyrin + 3 Reduced acceptor (R12605, EC 1.3.99.-). Catalysed by protoporphyrinogen IX oxidase: AMF_1024.
(10) Protoporphyrin => Heme. Protoporphyrin + Fe2+ <=> Heme + 2 H+ (R00310, EC 4.98.1.1). Catalysed by protoporphyrin/coproporphyrin ferrochelatase: hemH (AMF_706).

Ubiquinone biosynthesis, prokaryotes, chorismate (+ polyprenyl-PP) => ubiquinol (module M00117, partly present)
(1) Chorismate <=> 4-Hydroxybenzoate. Reaction R01302. No gene is listed for this step.
(2) 4-Hydroxybenzoate + all-trans-Polyprenyl diphosphate => 4-Hydroxy-3-polyprenylbenzoate. all-trans-Polyprenyl diphosphate + 4-Hydroxybenzoate <=> 4-Hydroxy-3-polyprenylbenzoate + Diphosphate (R05000, EC 2.5.1.39). Catalysed by 4-hydroxybenzoate polyprenyltransferase: ubiA (AMF_658).
(3) 4-Hydroxy-3-polyprenylbenzoate => 2-Polyprenylphenol. 2-Polyprenylphenol + CO2 <=> 4-Hydroxy-3-polyprenylbenzoate (R04985, EC 4.1.1.98). Catalysed by 4-hydroxy-3-polyprenylbenzoate decarboxylase: ubiD (AMF_948); flavin prenyltransferase: ubiX (AMF_481).
(4) 2-Polyprenylphenol => 2-Polyprenyl-6-hydroxyphenol. Reaction R08768. No gene is listed for this step.
(5) 2-Polyprenyl-6-hydroxyphenol => 2-Polyprenyl-6-methoxyphenol. 2-Polyprenyl-6-hydroxyphenol + S-Adenosyl-L-methionine <=> 2-Polyprenyl-6-methoxyphenol + S-Adenosyl-L-homocysteine (R08769, EC 2.1.1.222). Catalysed by 2-polyprenyl-6-hydroxyphenyl methylase / 3-demethylubiquinone-9 3-methyltransferase: ubiG (AMF_422), ubiG (AMF_426).
(6) 2-Polyprenyl-6-methoxyphenol => 2-Methoxy-6-all-trans-polyprenyl-1,4-benzoquinol. 2-Polyprenyl-6-methoxyphenol + Oxygen <=> 2-Methoxy-6-all-trans-polyprenyl-1,4-benzoquinol + H2O (R12658, EC 1.14.13.-). Catalysed by 2-octaprenyl-6-methoxyphenol hydroxylase: ubiH (AMF_974).
(7) 2-Methoxy-6-all-trans-polyprenyl-1,4-benzoquinol => 5-Methoxy-2-methyl-3-(all-trans-polyprenyl)benzene-1,4-diol. S-Adenosyl-L-methionine + 2-Methoxy-6-all-trans-polyprenyl-1,4-benzoquinol <=> S-Adenosyl-L-homocysteine + 5-Methoxy-2-methyl-3-(all-trans-polyprenyl)benzene-1,4-diol (R09737, EC 2.1.1.201). Catalysed by demethylmenaquinone methyltransferase / 2-methoxy-6-polyprenyl-1,4-benzoquinol methylase: ubiE (AMF_761).
(8) 5-Methoxy-2-methyl-3-(all-trans-polyprenyl)benzene-1,4-diol => 3-Demethylubiquinol. 5-Methoxy-2-methyl-3-(all-trans-polyprenyl)benzene-1,4-diol + Reduced acceptor + Oxygen <=> 3-Demethylubiquinol + Acceptor + H2O (R12067, EC 1.14.99.60). Catalysed by 3-demethoxyubiquinol 3-hydroxylase: coq7 (AMF_261).
(9) 3-Demethylubiquinol => Ubiquinol. S-Adenosyl-L-methionine + 3-Demethylubiquinol <=> S-Adenosyl-L-homocysteine + Ubiquinol (R12657, EC 2.1.1.64). Catalysed by 2-polyprenyl-6-hydroxyphenyl methylase / 3-demethylubiquinone-9 3-methyltransferase: ubiG.

De novo pyrimidine biosynthesis, glutamine (+ PRPP) => UMP (module M00051, partly present)
(1) L-Glutamine => Carbamoyl phosphate. 2 ATP + L-Glutamine + HCO3- + H2O <=> 2 ADP + Orthophosphate + L-Glutamate + Carbamoyl phosphate (R00575, EC 6.3.5.5). Catalysed by carbamoyl-phosphate synthase large subunit: carB (AMF_716); carbamoyl-phosphate synthase small subunit: carA (AMF_595).
(2) Carbamoyl phosphate => N-Carbamoyl-L-aspartate. Carbamoyl phosphate + L-Aspartate <=> Orthophosphate + N-Carbamoyl-L-aspartate (R01397, EC 2.1.3.2). Catalysed by aspartate carbamoyltransferase catalytic subunit: pyrB (AMF_495).
(3) N-Carbamoyl-L-aspartate => (S)-Dihydroorotate. (S)-Dihydroorotate + H2O <=> N-Carbamoyl-L-aspartate (R01993, EC 3.5.2.3). Catalysed by dihydroorotase: pyrC (AMF_720).
(4) (S)-Dihydroorotate => Orotate. (S)-Dihydroorotate + Quinone <=> Orotate + Hydroquinone (R01868, EC 1.3.5.2). Catalysed by dihydroorotate dehydrogenase: pyrD (AMF_203).
(5) Orotate + 5-Phospho-alpha-D-ribose 1-diphosphate => Orotidine 5'-phosphate. Orotidine 5'-phosphate + Diphosphate <=> Orotate + 5-Phospho-alpha-D-ribose 1-diphosphate (R01870, EC 2.4.2.10). Catalysed by orotate phosphoribosyltransferase: pyrE (AMF_062).
(6) Orotidine 5'-phosphate => UMP. Orotidine 5'-phosphate <=> UMP + CO2 (R00965, EC 4.1.1.23). Catalysed by orotidine-5'-phosphate decarboxylase: pyrF (AMF_329).

Thiamine biosynthesis, prokaryotes, AIR (+ DXP/glycine) => TMP/TPP (module M00895, partly present)
(1) Sulfur-carrier protein => Adenylyl-[sulfur-carrier protein]. Reaction R07459. No gene is listed for this step.
(2) Adenylyl-[sulfur-carrier protein] => Thiocarboxy-[sulfur-carrier protein]. Reaction R07461. No gene is listed for this step.
(3) New starting compound: Glycine => Iminoglycine. Glycine + Oxygen <=> Iminoglycine + Hydrogen peroxide (R07463, EC 1.4.3.19). Catalysed by glycine oxidase: thiO (AMF_647).
(4) 1-Deoxy-D-xylulose 5-phosphate + Iminoglycine + Thiocarboxy-[sulfur-carrier protein] => 2-[(2R,5Z)-2-Carboxy-4-methylthiazol-5(2H)-ylidene]ethyl phosphate. 1-Deoxy-D-xylulose 5-phosphate + Iminoglycine + Thiocarboxy-[sulfur-carrier protein] <=> 2-[(2R,5Z)-2-Carboxy-4-methylthiazol-5(2H)-ylidene]ethyl phosphate + Sulfur-carrier protein + 2 H2O (R10247, EC 2.8.1.10). Catalysed by thiazole synthase: thiG (AMF_028).
(5) 2-[(2R,5Z)-2-Carboxy-4-methylthiazol-5(2H)-ylidene]ethyl phosphate => 2-(2-Carboxy-4-methylthiazol-5-yl)ethyl phosphate. Reaction R09977. No gene is listed for this step.
(6) New starting compound: Aminoimidazole ribotide => 4-Amino-2-methyl-5-(phosphooxymethyl)pyrimidine. Aminoimidazole ribotide + S-Adenosyl-L-methionine <=> 4-Amino-2-methyl-5-(phosphooxymethyl)pyrimidine + 5'-Deoxyadenosine + L-Methionine + Formate + CO (R03472, EC 4.1.99.17). Catalysed by phosphomethylpyrimidine synthase: thiC (AMF_322).
(7) 4-Amino-2-methyl-5-(phosphooxymethyl)pyrimidine => 4-Amino-5-hydroxymethyl-2-methylpyrimidine diphosphate. ATP + 4-Amino-2-methyl-5-(phosphooxymethyl)pyrimidine <=> ADP + 4-Amino-5-hydroxymethyl-2-methylpyrimidine diphosphate (R04509, EC 2.7.4.7). Catalysed by hydroxymethylpyrimidine/phosphomethylpyrimidine kinase: thiD (AMF_219).
(8) 4-Amino-5-hydroxymethyl-2-methylpyrimidine diphosphate + 2-(2-Carboxy-4-methylthiazol-5-yl)ethyl phosphate => Thiamin monophosphate. 4-Amino-5-hydroxymethyl-2-methylpyrimidine diphosphate + 2-(2-Carboxy-4-methylthiazol-5-yl)ethyl phosphate <=> Thiamin monophosphate + Diphosphate + CO2 (R10712, EC 2.5.1.3). Catalysed by thiamine-phosphate pyrophosphorylase: thiE (AMF_236).
(9) Thiamin monophosphate => Thiamin diphosphate. ATP + Thiamin monophosphate <=> ADP + Thiamin diphosphate (R00617, EC 2.7.4.16). Catalysed by thiamine-monophosphate kinase: thiL (AMF_409).

NAD biosynthesis, aspartate => quinolinate => NAD (module M00115, partly present)
(1) L-Aspartate => Iminoaspartate. Reaction R00481 or R07410 or R07407. No gene is listed for this step.
(2) Iminoaspartate => Quinolinate. Quinolinate + 2 H2O + Orthophosphate <=> Iminoaspartate + Glycerone phosphate (R04292, EC 2.5.1.72). Catalysed by quinolinate synthase: nadA (AMF_988).
(3) Quinolinate => Nicotinate D-ribonucleotide. Nicotinate D-ribonucleotide + Diphosphate + CO2 <=> Quinolinate + 5-Phospho-alpha-D-ribose 1-diphosphate (R03348, EC 2.4.2.19). Catalysed by nicotinate-nucleotide pyrophosphorylase (carboxylating): nadC (AMF_979).
(4) Nicotinate D-ribonucleotide => Deamino-NAD+. ATP + Nicotinate D-ribonucleotide <=> Diphosphate + Deamino-NAD+ (R03005, EC 2.7.7.18). Catalysed by nicotinate-nucleotide adenylyltransferase: nadD (AMF_316).
(5) Deamino-NAD+ => NAD+. ATP + Deamino-NAD+ + Ammonia <=> AMP + Diphosphate + NAD+ (R00189, EC 6.3.1.5). Catalysed by NAD+ synthase: nadE (AMF_305).

Coenzyme A biosynthesis, pantothenate => CoA (module M00120, partly present)
(1) Pantothenate => D-4'-Phosphopantothenate. ATP + Pantothenate <=> ADP + D-4'-Phosphopantothenate (R03018, EC 2.7.1.33). Catalysed by type III pantothenate kinase: AMF_201.
(2) D-4'-Phosphopantothenate => (R)-4'-Phosphopantothenoyl-L-cysteine. CTP + D-4'-Phosphopantothenate + L-Cysteine <=> CMP + Diphosphate + (R)-4'-Phosphopantothenoyl-L-cysteine (R04231, EC 6.3.2.5). Catalysed by phosphopantothenate---cysteine ligase (CTP): dfp (AMF_719).
(3) (R)-4'-Phosphopantothenoyl-L-cysteine => Pantetheine 4'-phosphate. Reaction R03269. No gene is listed for this step.
(4) Pantetheine 4'-phosphate => Dephospho-CoA. ATP + Pantetheine 4'-phosphate <=> Diphosphate + Dephospho-CoA (R03035, EC 2.7.7.3). Catalysed by pantetheine-phosphate adenylyltransferase: coaD (AMF_379).
(5) Dephospho-CoA => CoA. ATP + Dephospho-CoA <=> ADP + CoA (R00130, EC 2.7.1.24). Catalysed by dephospho-CoA kinase: coaE (AMF_321).

C1-unit interconversion, prokaryotes (module M00140, partly present)
(1) Tetrahydrofolate => 5,10-Methylenetetrahydrofolate. 5,10-Methylenetetrahydrofolate + Glycine + H2O <=> Tetrahydrofolate + L-Serine (R00945, EC 2.1.2.1). Catalysed by glycine hydroxymethyltransferase: glyA (AMF_122).
(2) 5,10-Methylenetetrahydrofolate <=> 5,10-Methenyltetrahydrofolate. 5,10-Methylenetetrahydrofolate + NADP+ <=> 5,10-Methenyltetrahydrofolate + NADPH (R01220, EC 1.5.1.5). Catalysed by methylenetetrahydrofolate dehydrogenase (NADP+) / methenyltetrahydrofolate cyclohydrolase: folD (AMF_134).
(3) 5,10-Methenyltetrahydrofolate <=> 10-Formyltetrahydrofolate. 5,10-Methenyltetrahydrofolate + H2O <=> 10-Formyltetrahydrofolate + H+ (R01655, EC 3.5.4.9). Catalysed by methylenetetrahydrofolate dehydrogenase (NADP+) / methenyltetrahydrofolate cyclohydrolase: folD.
(4) 10-Formyltetrahydrofolate => Tetrahydrofolate. Reaction R00943. No gene is listed for this step.

Further reactions
Demethylmenaquinol => Menaquinol. Demethylmenaquinol + S-Adenosyl-L-methionine <=> Menaquinol + S-Adenosyl-L-homocysteine (R09736, EC 2.1.1.163). Catalysed by demethylmenaquinone methyltransferase / 2-methoxy-6-polyprenyl-1,4-benzoquinol methylase: ubiE.
Coproporphyrin III => Fe-coproporphyrin III. Fe-coproporphyrin III + 2 H+ <=> Coproporphyrin III + Fe2+ (R11329, EC 4.99.1.9). Catalysed by protoporphyrin/coproporphyrin ferrochelatase: hemH.
Glycine => 5-Aminolevulinate. Succinyl-CoA + Glycine <=> 5-Aminolevulinate + CoA + CO2 (R00830, EC 2.3.1.37). Catalysed by 5-aminolevulinate synthase: hemA (AMF_905).
7,8-Dihydroneopterin => 6-(Hydroxymethyl)-7,8-dihydropterin. 7,8-Dihydroneopterin <=> Glycolaldehyde + 6-(Hydroxymethyl)-7,8-dihydropterin (R03504, EC 4.1.2.25). Catalysed by 7,8-dihydroneopterin aldolase/epimerase/oxygenase: folB (AMF_420).
6-(Hydroxymethyl)-7,8-dihydropterin => Dihydropteroate. 6-(Hydroxymethyl)-7,8-dihydropterin + 4-Aminobenzoate <=> Dihydropteroate + H2O (R03066, EC 2.5.1.15). Catalysed by dihydropteroate synthase: folP (AMF_714).
6-Hydroxymethyl-7,8-dihydropterin diphosphate => Dihydropteroate. 6-Hydroxymethyl-7,8-dihydropterin diphosphate + 4-Aminobenzoate <=> Diphosphate + Dihydropteroate (R03067, EC 2.5.1.15). Catalysed by dihydropteroate synthase: folP.
Dihydropteroate => Dihydrofolate. ATP + Dihydropteroate + L-Glutamate <=> ADP + Orthophosphate + Dihydrofolate (R02237, EC 6.3.2.12, 6.3.2.17). Catalysed by dihydrofolate synthase / folylpolyglutamate synthase: folC (AMF_522).
3-Amino-2-oxopropyl phosphate => Pyridoxine phosphate. 3-Amino-2-oxopropyl phosphate + 1-Deoxy-D-xylulose 5-phosphate <=> Pyridoxine phosphate + Orthophosphate + 2 H2O (R05838, EC 2.6.99.2). Catalysed by pyridoxine 5-phosphate synthase: pdxJ (AMF_318).
Pyridoxine phosphate => Pyridoxal phosphate. Pyridoxine phosphate + Oxygen <=> Hydrogen peroxide + Pyridoxal phosphate (R00278, EC 1.4.3.5). Catalysed by pyridoxamine 5'-phosphate oxidase: pdxH (AMF_207).
3-Methyl-2-oxobutanoic acid => 2-Dehydropantoate. 5,10-Methylenetetrahydrofolate + 3-Methyl-2-oxobutanoic acid + H2O <=> Tetrahydrofolate + 2-Dehydropantoate (R01226, EC 2.1.2.11). Catalysed by 3-methyl-2-oxobutanoate hydroxymethyltransferase: panB (AMF_104).
(R)-Pantoate + beta-Alanine => Pantothenate. ATP + (R)-Pantoate + beta-Alanine <=> AMP + Diphosphate + Pantothenate (R02473, EC 6.3.2.1). Catalysed by pantoate--beta-alanine ligase: panC (AMF_823).
8-Amino-7-(carboxyamino)nonanoate => Dethiobiotin. 8-Amino-7-(carboxyamino)nonanoate + ATP <=> Dethiobiotin + ADP + Orthophosphate (R12934, EC 6.3.3.3). Catalysed by dethiobiotin synthetase: dtbS.
Heme => Heme O. Heme + H2O + trans,trans-Farnesyl diphosphate <=> Heme O + Diphosphate (R07411, EC 2.5.1.141). Catalysed by heme o synthase: ctaB (AMF_768).
Heme O => Heme A. Heme O + H2O + 2 Acceptor <=> Heme A + 2 Reduced acceptor (R07412, EC 1.17.99.9). Catalysed by heme a synthase: coxW (AMF_103).
GTP => 7,8-Dihydroneopterin 3'-triphosphate. GTP + H2O <=> 7,8-Dihydroneopterin 3'-triphosphate + Formate (R00424, EC 3.5.4.16). Catalysed by GTP cyclohydrolase IA: folE (AMF_463).
4-Methyl-5-(2-phosphooxyethyl)thiazole + 4-Amino-5-hydroxymethyl-2-methylpyrimidine diphosphate => Thiamin monophosphate. 4-Amino-5-hydroxymethyl-2-methylpyrimidine diphosphate + 4-Methyl-5-(2-phosphooxyethyl)thiazole <=> Diphosphate + Thiamin monophosphate (R03223, EC 2.5.1.3). Catalysed by thiamine-phosphate pyrophosphorylase: thiE.
NAD+ => NADP+. ATP + NAD+ <=> ADP + NADP+ (R00104, EC 2.7.1.23). Catalysed by NAD+ kinase: AMF_074.
Tetrahydrofolate <=> THF-L-glutamate. ATP + Tetrahydrofolate + L-Glutamate <=> ADP + Orthophosphate + THF-L-glutamate (R00942, EC 6.3.2.17). Catalysed by dihydrofolate synthase / folylpolyglutamate synthase: folC.
4-Amino-5-hydroxymethyl-2-methylpyrimidine => 4-Amino-2-methyl-5-(phosphooxymethyl)pyrimidine. ATP + 4-Amino-5-hydroxymethyl-2-methylpyrimidine <=> ADP + 4-Amino-2-methyl-5-(phosphooxymethyl)pyrimidine (R03471, EC 2.7.1.49). Catalysed by hydroxymethylpyrimidine/phosphomethylpyrimidine kinase: thiD.
Enzyme N6-(dihydrolipoyl)lysine <=> Enzyme N6-(lipoyl)lysine. Enzyme N6-(dihydrolipoyl)lysine + NAD+ <=> Enzyme N6-(lipoyl)lysine + NADH + H+ (R07618, EC 1.8.1.4). Catalysed by dihydrolipoyl dehydrogenase: pdhD (AMF_156), lpdA (AMF_591).
L-Methionine => S-Adenosyl-L-methionine. Orthophosphate + Diphosphate + S-Adenosyl-L-methionine <=> ATP + L-Methionine + H2O (R00177, EC 2.5.1.6). Catalysed by S-adenosylmethionine synthetase: metK (AMF_973).
Biopterin => Tetrahydrobiopterin. Tetrahydrobiopterin + 2 NADP+ <=> Biopterin + 2 NADPH + 2 H+ (R01812, EC 1.5.1.33). Catalysed by pteridine reductase: ptr1 (AMF_041).
L-Cysteine => [Enzyme]-S-sulfanylcysteine. [Enzyme]-cysteine + L-Cysteine <=> [Enzyme]-S-sulfanylcysteine + L-Alanine (R07460, EC 2.8.1.7). Catalysed by cysteine desulfurase: nifS (AMF_489), nifS (AMF_490).
Biopterin => 7,8-Dihydrobiopterin. 7,8-Dihydrobiopterin + NADP+ <=> Biopterin + NADPH + H+ (R12644, EC 1.5.1.33). Catalysed by pteridine reductase: ptr1.
7,8-Dihydrobiopterin => Tetrahydrobiopterin. Tetrahydrobiopterin + NADP+ <=> 7,8-Dihydrobiopterin + NADPH + H+ (R11765, EC 1.5.1.33). Catalysed by pteridine reductase: ptr1.
THF-polyglutamate <=> THF-polyglutamate. ATP + THF-polyglutamate(n) + L-Glutamate <=> ADP + Orthophosphate + THF-polyglutamate(n+1) (R04241, EC 6.3.2.17). Catalysed by dihydrofolate synthase / folylpolyglutamate synthase: folC.

Other genes on the map
folP (AMF_744): 2-amino-4-hydroxy-6-hydroxymethyldihydropteridine pyrophosphokinase (folP/K) [K00950; EC 2.7.6.3]

Modules complete in this genome
Adenine ribonucleotide biosynthesis, IMP => ADP,ATP (M00049)
Pyrimidine ribonucleotide biosynthesis, UMP => UDP/UTP,CDP/CTP (M00052)
Glutathione biosynthesis, glutamate => glutathione (M00118)
Biotin biosynthesis, pimeloyl-ACP/CoA => biotin (M00123)
Lipoic acid biosynthesis, plants and bacteria, octanoyl-ACP => dihydrolipoyl-E2/H (M00881)
